One subsystem of Metapenta model (FLAGlab/MetaPeNTACore), a genome-scale metabolic model of an organism or community that the file does not name: 13 reactions.
The model file names no subsystems; reactions are grouped by the subsystem or pathway that their identifiers have in BiGG, VMH, KEGG or MetaCyc, so a group may be only a fragment of its pathway.

- L-Phenylalanine; + 2-Oxoglutarate; <-> Phenylpyruvate; + L-Glutamate;. L-phenylalanine:2-oxoglutarate aminotransferase, no gene assigned.
- Phenyllactate; + NAD+; <-> Phenylpyruvate; + NADH; + H+;. phenyllactate:NAD+ oxidoreductase, no gene assigned.
- (3S)-3-Hydroxyadipyl-CoA + NAD+; <-> 3-Oxoadipyl-CoA; + NADH; + H+;. (S)-3-hydroxyacyl-CoA:NAD+ oxidoreductase, no gene assigned.
- Phenyllactate; + NADP+; <-> Phenylpyruvate; + NADPH; + H+;. phenyllactate:NADP+ oxidoreductase, no gene assigned.
- Phenylpyruvate; + Oxygen; <-> 2-Hydroxyphenylacetate; + CO2;. phenylpyruvate:oxygen oxidoreductase (hydroxylating,decarboxylating), no gene assigned.
- D-Phenylalanine; + H2O; + Quinone <-> Phenylpyruvate; + Ammonia; + Hydroquinone;. D-phenylalanine:quinone oxidoreductase (deaminating), no gene assigned.
- L-Phenylalanine; <-> trans-Cinnamate; + Ammonia;. L-phenylalanine ammonia-lyase (trans-cinnamate-forming), no gene assigned.
- 2-Phenylacetamide; + H2O; <-> Phenylacetic acid; + Ammonia;. 2-phenylacetamide amidohydrolase, no gene assigned.
- Phenethylamine; + Oxygen; + H2O; <-> Phenylacetaldehyde; + Ammonia; + Hydrogen peroxide;. phenethylamine:oxygen oxidoreductase (deaminating), no gene assigned.
- Phenylpyruvate; <-> 2-Hydroxy-3-phenylpropenoate;. phenylpyruvate keto-enol-isomerase, no gene assigned.
- Succinyl-CoA; + Acetyl-CoA; <-> CoA; + 3-Oxoadipyl-CoA;. succinyl-CoA:acetyl-CoA C-acyltransferase;, no gene assigned.
- S-Adenosyl-L-methionine; + Caffeoyl-CoA; <-> S-Adenosyl-L-homocysteine; + Feruloyl-CoA;. S-adenosyl-L-methionine:caffeoyl-CoA 3-O-methyltransferase, no gene assigned.
- 5-Carboxy-2-pentenoyl-CoA; + H2O; <-> (3S)-3-Hydroxyadipyl-CoA. (3S)-3-hydroxyacyl-CoA hydro-lyase, no gene assigned.

Subsystem: Phenylalanine metabolism